NT5020 (franciscozorrilla/melanie_screen_GEMs): Valine, leucine, and isoleucine metabolism
Organism: an organism or community that the file does not name
5 reactions and 2 genes.
The model file names no subsystems; reactions are grouped by the subsystem or pathway that their identifiers have in BiGG, VMH, KEGG or MetaCyc, so a group may be only a fragment of its pathway.

1. Isoleucine transaminase (ILETA), EC 2.6.1.42
   2-Oxoglutarate + L-Isoleucine <=> (S)-3-Methyl-2-oxopentanoate + L-Glutamate  (cytosol)
   Genes: NC_014370_1_822

2. Leucine transaminase (LEUTA), EC 2.6.1.67
   2-Oxoglutarate + L-Leucine <=> 4-Methyl-2-oxopentanoate + L-Glutamate  (cytosol)
   Genes: NC_014370_1_822

3. Valine transaminase (VALTA), EC 2.6.1.6
   2-Oxoglutarate + L-Valine <=> 3-Methyl-2-oxobutanoate + L-Glutamate  (cytosol)
   Genes: NC_014370_1_822

4. Valine-pyruvate aminotransferase (VPAMTr), EC 2.6.1.66
   3-Methyl-2-oxobutanoate + L-Alanine => Pyruvate + L-Valine  (cytosol)

5. L-threonine deaminase (THRD_L), EC 4.3.1.19
   L-Threonine => 2-Oxobutanoate + Ammonium  (cytosol)
   Genes: NC_014370_1_801

Genes: NC_014370_1_822, NC_014370_1_801